A KEGG organism pathway
Organism: Natronococcus occultus (Prokaryotes > Archaea > Methanobacteriota > Natronococcus) (part 1 of 6)
Projected from a reference pathway through KEGG orthologs, so not all of it need apply to this organism.

## Reaction sequence 1
1) Oxaloacetate + Acetyl-CoA <=> Citrate. Citrate + CoA <=> Acetyl-CoA + H2O + Oxaloacetate (R00351, EC 2.3.3.1, 2.3.3.5). Catalysed by citrate synthase: Natoc_2190.
2) Citrate <=> cis-Aconitate. Citrate <=> cis-Aconitate + H2O (R01325, EC 4.2.1.3). Catalysed by aconitate hydratase: Natoc_1554, Natoc_2308.
3) cis-Aconitate <=> Isocitrate. Isocitrate <=> cis-Aconitate + H2O (R01900, EC 4.2.1.3). Catalysed by aconitate hydratase: Natoc_1554, Natoc_2308.
4) Isocitrate <=> Oxalosuccinate. Isocitrate + NADP+ <=> Oxalosuccinate + NADPH + H+ (R01899, EC 1.1.1.42). Catalysed by isocitrate dehydrogenase: Natoc_0383.
5) Oxalosuccinate <=> 2-Oxoglutarate. Oxalosuccinate <=> 2-Oxoglutarate + CO2 (R00268, EC 1.1.1.42). Catalysed by isocitrate dehydrogenase: Natoc_0383.
6) 2-Oxoglutarate <=> L-Glutamate. L-Glutamate + NADP+ + H2O <=> 2-Oxoglutarate + Ammonia + NADPH + H+ (R00248, EC 1.4.1.3). Catalysed by glutamate dehydrogenase (NAD(P)+): Natoc_0945, Natoc_0983, Natoc_1847, Natoc_4348.
7) L-Glutamate <=> L-threo-3-Methylaspartate. L-threo-3-Methylaspartate <=> L-Glutamate (R00262, EC 5.4.99.1). Catalysed by methylaspartate mutase sigma subunit: Natoc_1513; methylaspartate mutase epsilon subunit: Natoc_1512.
8) L-threo-3-Methylaspartate <=> Mesaconate. L-threo-3-Methylaspartate <=> Mesaconate + Ammonia (R03696, EC 4.3.1.2). Catalysed by methylaspartate ammonia-lyase: Natoc_1511.
9) Mesaconate <=> 2-Methylfumaryl-CoA. Succinyl-CoA + Mesaconate <=> Succinate + 2-Methylfumaryl-CoA (R10904, EC 2.8.3.26). Catalysed by succinyl-CoA:mesaconate CoA transferase: Natoc_1514.
10) 2-Methylfumaryl-CoA <=> L-erythro-3-Methylmalyl-CoA. L-erythro-3-Methylmalyl-CoA <=> 2-Methylfumaryl-CoA + H2O (R05076, EC 4.2.1.148). Catalysed by 2-methylfumaryl-CoA hydratase: Natoc_1510.
11) L-erythro-3-Methylmalyl-CoA <=> Glyoxylate. Propanoyl-CoA + Glyoxylate <=> L-erythro-3-Methylmalyl-CoA (R00934, EC 4.1.3.24). Catalysed by beta-methylmalyl-CoA/(S)-malyl-CoA lyase: Natoc_1509.
12) Glyoxylate + Acetyl-CoA <=> L-Malyl-CoA. L-Malyl-CoA <=> Acetyl-CoA + Glyoxylate (R00473, EC 4.1.3.24). Catalysed by bifunctional (S)-malyl-CoA lyase/thioesterase: Natoc_4308.
13) L-Malyl-CoA <=> (S)-Malate. L-Malyl-CoA + H2O <=> (S)-Malate + CoA (R10612, EC 3.1.2.30). Catalysed by bifunctional (S)-malyl-CoA lyase/thioesterase: Natoc_4308.
14) (S)-Malate <=> Oxaloacetate. (S)-Malate + NAD+ <=> Oxaloacetate + NADH + H+ (R00342, EC 1.1.1.37). Catalysed by malate dehydrogenase: Natoc_4026.

## Reaction sequence 2 (genes listed for only part of it)
1) Acetyl-CoA + Oxaloacetate <=> Citrate. Reaction R00351 (Natoc_2190), as in step 1 of reaction sequence 1.
2) Citrate <=> Isocitrate. Reaction R01325 (Natoc_1554, Natoc_2308), as in step 2 of reaction sequence 1. Then: Reaction R01900 (Natoc_1554, Natoc_2308), as in step 3 of reaction sequence 1. Alternatively: Citrate <=> Isocitrate (R01324, EC 4.2.1.3). Catalysed by aconitate hydratase: Natoc_1554, Natoc_2308.
3) Isocitrate <=> 2-Oxoglutarate. Reaction R01899 (Natoc_0383), as in step 4 of reaction sequence 1. Then: Reaction R00268 (Natoc_0383), as in step 5 of reaction sequence 1. Alternatively: Isocitrate + NADP+ <=> 2-Oxoglutarate + CO2 + NADPH + H+ (R00267, EC 1.1.1.42). Catalysed by isocitrate dehydrogenase: Natoc_0383.
4) 2-Oxoglutarate + Enzyme N6-(lipoyl)lysine => [Dihydrolipoyllysine-residue succinyltransferase] S-succinyldihydrolipoyllysine. Reaction R00621 then R03316 or R01700. No gene is listed for this step.
5) [Dihydrolipoyllysine-residue succinyltransferase] S-succinyldihydrolipoyllysine => Succinyl-CoA + Enzyme N6-(dihydrolipoyl)lysine. Reaction R02570. No gene is listed for this step.
6) Enzyme N6-(dihydrolipoyl)lysine <=> Enzyme N6-(lipoyl)lysine. Enzyme N6-(dihydrolipoyl)lysine + NAD+ <=> Enzyme N6-(lipoyl)lysine + NADH + H+ (R07618, EC 1.8.1.4). Catalysed by dihydrolipoyl dehydrogenase: Natoc_3843, Natoc_4336.
- Alternative to steps 4-5: 2-Oxoglutarate <=> Succinyl-CoA. 2 Reduced ferredoxin + Succinyl-CoA + CO2 + 2 H+ <=> 2 Oxidized ferredoxin + 2-Oxoglutarate + CoA (R01197, EC 1.2.7.11, 1.2.7.3). Catalysed by 2-oxoglutarate/2-oxoacid ferredoxin oxidoreductase subunit alpha: Natoc_3587; 2-oxoglutarate/2-oxoacid ferredoxin oxidoreductase subunit beta: Natoc_3588.
7) Succinyl-CoA <=> Succinate. ATP + Succinate + CoA <=> ADP + Orthophosphate + Succinyl-CoA (R00405, EC 6.2.1.5). Catalysed by succinyl-CoA synthetase alpha subunit: Natoc_2875; succinyl-CoA synthetase beta subunit: Natoc_2876.
8) Succinate <=> Fumarate. Quinone + Succinate <=> Hydroquinone + Fumarate (R02164, EC 1.3.5.1). Catalysed by succinate dehydrogenase flavoprotein subunit: Natoc_1156, Natoc_1167; succinate dehydrogenase iron-sulfur subunit: Natoc_1157; succinate dehydrogenase cytochrome b subunit: Natoc_1159; succinate dehydrogenase membrane anchor subunit: Natoc_1158.
9) Fumarate <=> (S)-Malate. (S)-Malate <=> Fumarate + H2O (R01082, EC 4.2.1.2). Catalysed by fumarate hydratase, class II: Natoc_1705.
10) (S)-Malate <=> Oxaloacetate. Reaction R00342 (Natoc_4026), as in step 14 of reaction sequence 1.

## Reaction sequence 3
1) Pyruvate <=> (S)-2-Acetolactate. (S)-2-Acetolactate + CO2 <=> 2 Pyruvate (R00226, EC 2.2.1.6). Catalysed by acetolactate synthase I/II/III large subunit: Natoc_1109, Natoc_2726, Natoc_4297; acetolactate synthase I/III small subunit: Natoc_2725.
2) (S)-2-Acetolactate <=> 3-Hydroxy-3-methyl-2-oxobutanoic acid (R05071, EC 1.1.1.86). Catalysed by ketol-acid reductoisomerase: Natoc_2724.
3) 3-Hydroxy-3-methyl-2-oxobutanoic acid => (R)-2,3-Dihydroxy-3-methylbutanoate. (R)-2,3-Dihydroxy-3-methylbutanoate + NADP+ <=> 3-Hydroxy-3-methyl-2-oxobutanoic acid + NADPH + H+ (R04440, EC 1.1.1.86). Catalysed by ketol-acid reductoisomerase: Natoc_2724.
- Alternative to steps 2-3: (S)-2-Acetolactate => (R)-2,3-Dihydroxy-3-methylbutanoate. (R)-2,3-Dihydroxy-3-methylbutanoate + NADP+ <=> (S)-2-Acetolactate + NADPH + H+ (R04439, EC 1.1.1.86). Catalysed by ketol-acid reductoisomerase: Natoc_2724.
4) (R)-2,3-Dihydroxy-3-methylbutanoate <=> 3-Methyl-2-oxobutanoic acid. (R)-2,3-Dihydroxy-3-methylbutanoate <=> 3-Methyl-2-oxobutanoic acid + H2O (R04441, EC 4.2.1.9). Catalysed by dihydroxy-acid dehydratase: Natoc_3783.
5) 3-Methyl-2-oxobutanoic acid <=> L-Valine. L-Valine + 2-Oxoglutarate <=> 3-Methyl-2-oxobutanoic acid + L-Glutamate (R01214, EC 2.6.1.42). Catalysed by branched-chain amino acid aminotransferase: Natoc_0688, Natoc_2628.
6) New starting compound: 2-Oxobutanoate <=> (S)-2-Aceto-2-hydroxybutanoate. Pyruvate + 2-Oxobutanoate <=> (S)-2-Aceto-2-hydroxybutanoate + CO2 (R08648, EC 2.2.1.6). Catalysed by acetolactate synthase I/II/III large subunit: Natoc_1109, Natoc_2726, Natoc_4297; acetolactate synthase I/III small subunit: Natoc_2725.
7) (S)-2-Aceto-2-hydroxybutanoate <=> (R)-3-Hydroxy-3-methyl-2-oxopentanoate (R05069, EC 1.1.1.86). Catalysed by ketol-acid reductoisomerase: Natoc_2724.
8) (R)-3-Hydroxy-3-methyl-2-oxopentanoate => (R)-2,3-Dihydroxy-3-methylpentanoate. (R)-2,3-Dihydroxy-3-methylpentanoate + NADP+ <=> (R)-3-Hydroxy-3-methyl-2-oxopentanoate + NADPH + H+ (R05068, EC 1.1.1.86). Catalysed by ketol-acid reductoisomerase: Natoc_2724.
9) (R)-2,3-Dihydroxy-3-methylpentanoate <=> (S)-3-Methyl-2-oxopentanoic acid. (R)-2,3-Dihydroxy-3-methylpentanoate <=> (S)-3-Methyl-2-oxopentanoic acid + H2O (R05070, EC 4.2.1.9). Catalysed by dihydroxy-acid dehydratase: Natoc_3783.
10) (S)-3-Methyl-2-oxopentanoic acid <=> L-Isoleucine. L-Isoleucine + 2-Oxoglutarate <=> (S)-3-Methyl-2-oxopentanoic acid + L-Glutamate (R02199, EC 2.6.1.42). Catalysed by branched-chain amino acid aminotransferase: Natoc_0688, Natoc_2628.

## Reaction sequence 4
1) 5-Phospho-alpha-D-ribose 1-diphosphate + L-Glutamine <=> 5-Phosphoribosylamine. 5-Phosphoribosylamine + Diphosphate + L-Glutamate <=> L-Glutamine + 5-Phospho-alpha-D-ribose 1-diphosphate + H2O (R01072, EC 2.4.2.14). Catalysed by amidophosphoribosyltransferase: Natoc_1312.
2) 5-Phosphoribosylamine <=> 5'-Phosphoribosylglycinamide. ATP + 5-Phosphoribosylamine + Glycine <=> ADP + Orthophosphate + 5'-Phosphoribosylglycinamide (R04144, EC 6.3.4.13). Catalysed by phosphoribosylamine---glycine ligase: Natoc_1548.
3) 5'-Phosphoribosylglycinamide <=> 5'-Phosphoribosyl-N-formylglycinamide. 10-Formyltetrahydrofolate + 5'-Phosphoribosylglycinamide <=> Tetrahydrofolate + 5'-Phosphoribosyl-N-formylglycinamide (R04325, EC 2.1.2.2). Catalysed by phosphoribosylglycinamide/phosphoribosylaminoimidazolecarboxamide formyltransferase: Natoc_0769.
4) 5'-Phosphoribosyl-N-formylglycinamide <=> 2-(Formamido)-N1-(5'-phosphoribosyl)acetamidine. ATP + 5'-Phosphoribosyl-N-formylglycinamide + L-Glutamine + H2O <=> ADP + Orthophosphate + 2-(Formamido)-N1-(5'-phosphoribosyl)acetamidine + L-Glutamate (R04463, EC 6.3.5.3). Catalysed by phosphoribosylformylglycinamidine synthase subunit PurS: Natoc_0484; phosphoribosylformylglycinamidine synthase subunit PurQ / glutaminase: Natoc_0485; phosphoribosylformylglycinamidine synthase subunit PurL: Natoc_1630.
5) 2-(Formamido)-N1-(5'-phosphoribosyl)acetamidine <=> Aminoimidazole ribotide. ATP + 2-(Formamido)-N1-(5'-phosphoribosyl)acetamidine <=> ADP + Orthophosphate + Aminoimidazole ribotide (R04208, EC 6.3.3.1). Catalysed by phosphoribosylformylglycinamidine cyclo-ligase: Natoc_1662.
6) Aminoimidazole ribotide <=> 5-Carboxyamino-1-(5-phospho-D-ribosyl)imidazole. ATP + Aminoimidazole ribotide + HCO3- <=> ADP + Orthophosphate + 5-Carboxyamino-1-(5-phospho-D-ribosyl)imidazole (R07404, EC 6.3.4.18). Catalysed by 5-(carboxyamino)imidazole ribonucleotide synthase: Natoc_0996.
7) 5-Carboxyamino-1-(5-phospho-D-ribosyl)imidazole <=> 1-(5-Phospho-D-ribosyl)-5-amino-4-imidazolecarboxylate (R07405, EC 5.4.99.18). Catalysed by 5-(carboxyamino)imidazole ribonucleotide mutase: Natoc_0997.
8) 1-(5-Phospho-D-ribosyl)-5-amino-4-imidazolecarboxylate <=> 1-(5'-Phosphoribosyl)-5-amino-4-(N-succinocarboxamide)-imidazole. ATP + 1-(5-Phospho-D-ribosyl)-5-amino-4-imidazolecarboxylate + L-Aspartate <=> ADP + Orthophosphate + 1-(5'-Phosphoribosyl)-5-amino-4-(N-succinocarboxamide)-imidazole (R04591, EC 6.3.2.6). Catalysed by phosphoribosylaminoimidazole-succinocarboxamide synthase: Natoc_0468.
9) 1-(5'-Phosphoribosyl)-5-amino-4-(N-succinocarboxamide)-imidazole <=> 1-(5'-Phosphoribosyl)-5-amino-4-imidazolecarboxamide. 1-(5'-Phosphoribosyl)-5-amino-4-(N-succinocarboxamide)-imidazole <=> Fumarate + 1-(5'-Phosphoribosyl)-5-amino-4-imidazolecarboxamide (R04559, EC 4.3.2.2). Catalysed by adenylosuccinate lyase: Natoc_0768.
10) 1-(5'-Phosphoribosyl)-5-amino-4-imidazolecarboxamide <=> 1-(5'-Phosphoribosyl)-5-formamido-4-imidazolecarboxamide. 10-Formyltetrahydrofolate + 1-(5'-Phosphoribosyl)-5-amino-4-imidazolecarboxamide <=> Tetrahydrofolate + 1-(5'-Phosphoribosyl)-5-formamido-4-imidazolecarboxamide (R04560, EC 2.1.2.3). Catalysed by phosphoribosylglycinamide/phosphoribosylaminoimidazolecarboxamide formyltransferase: Natoc_0769.
11) 1-(5'-Phosphoribosyl)-5-formamido-4-imidazolecarboxamide <=> IMP. IMP + H2O <=> 1-(5'-Phosphoribosyl)-5-formamido-4-imidazolecarboxamide (R01127, EC 3.5.4.10). Catalysed by IMP cyclohydrolase: Natoc_4041.

## Reaction sequence 5
1) 5-Phospho-alpha-D-ribose 1-diphosphate <=> 1-(5-Phospho-D-ribosyl)-ATP. 1-(5-Phospho-D-ribosyl)-ATP + Diphosphate <=> ATP + 5-Phospho-alpha-D-ribose 1-diphosphate (R01071, EC 2.4.2.17). Catalysed by ATP phosphoribosyltransferase: Natoc_3970.
2) 1-(5-Phospho-D-ribosyl)-ATP <=> Phosphoribosyl-AMP. 1-(5-Phospho-D-ribosyl)-ATP + H2O <=> Phosphoribosyl-AMP + Diphosphate (R04035, EC 3.6.1.31). Catalysed by phosphoribosyl-ATP pyrophosphohydrolase: Natoc_2428.
3) Phosphoribosyl-AMP <=> 5-(5-Phospho-D-ribosylaminoformimino)-1-(5-phosphoribosyl)-imidazole-4-carboxamide. Phosphoribosyl-AMP + H2O <=> 5-(5-Phospho-D-ribosylaminoformimino)-1-(5-phosphoribosyl)-imidazole-4-carboxamide (R04037, EC 3.5.4.19). Catalysed by phosphoribosyl-AMP cyclohydrolase: Natoc_3936.
4) 5-(5-Phospho-D-ribosylaminoformimino)-1-(5-phosphoribosyl)-imidazole-4-carboxamide <=> N-(5'-Phospho-D-1'-ribulosylformimino)-5-amino-1-(5''-phospho-D-ribosyl)-4-imidazolecarboxamide (R04640, EC 5.3.1.16). Catalysed by phosphoribosylformimino-5-aminoimidazole carboxamide ribotide isomerase: Natoc_0055.
5) N-(5'-Phospho-D-1'-ribulosylformimino)-5-amino-1-(5''-phospho-D-ribosyl)-4-imidazolecarboxamide <=> D-erythro-1-(Imidazol-4-yl)glycerol 3-phosphate. N-(5'-Phospho-D-1'-ribulosylformimino)-5-amino-1-(5''-phospho-D-ribosyl)-4-imidazolecarboxamide + L-Glutamine <=> D-erythro-1-(Imidazol-4-yl)glycerol 3-phosphate + 1-(5'-Phosphoribosyl)-5-amino-4-imidazolecarboxamide + L-Glutamate (R04558, EC 4.3.2.10). Catalysed by imidazole glycerol-phosphate synthase subunit HisF: Natoc_1686; imidazole glycerol-phosphate synthase subunit HisH: Natoc_2245.
6) D-erythro-1-(Imidazol-4-yl)glycerol 3-phosphate <=> 3-(Imidazol-4-yl)-2-oxopropyl phosphate. D-erythro-1-(Imidazol-4-yl)glycerol 3-phosphate <=> 3-(Imidazol-4-yl)-2-oxopropyl phosphate + H2O (R03457, EC 4.2.1.19). Catalysed by imidazoleglycerol-phosphate dehydratase: Natoc_0052.
7) 3-(Imidazol-4-yl)-2-oxopropyl phosphate <=> L-Histidinol phosphate. L-Histidinol phosphate + 2-Oxoglutarate <=> 3-(Imidazol-4-yl)-2-oxopropyl phosphate + L-Glutamate (R03243, EC 2.6.1.9). Catalysed by histidinol-phosphate aminotransferase: Natoc_3603.
8) L-Histidinol phosphate <=> L-Histidinol. L-Histidinol phosphate + H2O <=> L-Histidinol + Orthophosphate (R03013, EC 3.1.3.15). Catalysed by histidinol-phosphatase (PHP family): Natoc_2347.
9) L-Histidinol <=> L-Histidinal. L-Histidinol + NAD+ <=> L-Histidinal + NADH + H+ (R03012, EC 1.1.1.23). Catalysed by histidinol dehydrogenase: Natoc_1748.
10) L-Histidinal <=> L-Histidine. L-Histidinal + H2O + NAD+ <=> L-Histidine + NADH + H+ (R01163, EC 1.1.1.23). Catalysed by histidinol dehydrogenase: Natoc_1748.

## Reaction sequence 6
1) Oxaloacetate <=> Phosphoenolpyruvate. ATP + Oxaloacetate <=> ADP + Phosphoenolpyruvate + CO2 (R00341, EC 4.1.1.49). Catalysed by phosphoenolpyruvate carboxykinase (ATP): Natoc_1650.
2) Phosphoenolpyruvate <=> 2-Phospho-D-glycerate. 2-Phospho-D-glycerate <=> Phosphoenolpyruvate + H2O (R00658, EC 4.2.1.11). Catalysed by enolase 1/2/3: Natoc_1805.
3) 2-Phospho-D-glycerate <=> 3-Phospho-D-glycerate (R01518, EC 5.4.2.12). Catalysed by 2,3-bisphosphoglycerate-independent phosphoglycerate mutase: Natoc_0446.
4) 3-Phospho-D-glycerate <=> 3-Phospho-D-glyceroyl phosphate. ATP + 3-Phospho-D-glycerate <=> ADP + 3-Phospho-D-glyceroyl phosphate (R01512, EC 2.7.2.3). Catalysed by phosphoglycerate kinase: Natoc_0191.
5) 3-Phospho-D-glyceroyl phosphate <=> D-Glyceraldehyde 3-phosphate. D-Glyceraldehyde 3-phosphate + Orthophosphate + NAD+ <=> 3-Phospho-D-glyceroyl phosphate + NADH + H+ (R01061, EC 1.2.1.12, 1.2.1.59). Catalysed by glyceraldehyde 3-phosphate dehydrogenase (phosphorylating): Natoc_0190; glyceraldehyde-3-phosphate dehydrogenase (NAD(P)+) (phosphorylating): Natoc_0189. Alternatively: D-Glyceraldehyde 3-phosphate + Orthophosphate + NADP+ <=> 3-Phospho-D-glyceroyl phosphate + NADPH + H+ (R01063, EC 1.2.1.59). Catalysed by glyceraldehyde-3-phosphate dehydrogenase (NAD(P)+) (phosphorylating): Natoc_0189.
6) D-Glyceraldehyde 3-phosphate <=> Glycerone phosphate (R01015, EC 5.3.1.1). Catalysed by triosephosphate isomerase (TIM): Natoc_3607.
7) Glycerone phosphate + D-Glyceraldehyde 3-phosphate <=> D-Fructose 1,6-bisphosphate. D-Fructose 1,6-bisphosphate <=> Glycerone phosphate + D-Glyceraldehyde 3-phosphate (R01068, EC 4.1.2.13). Catalysed by fructose-bisphosphate aldolase, class I: Natoc_0974; fructose-bisphosphate aldolase / 2-amino-3,7-dideoxy-D-threo-hept-6-ulosonate synthase: Natoc_0637.
8) D-Fructose 1,6-bisphosphate <=> D-Fructose 6-phosphate. D-Fructose 1,6-bisphosphate + H2O <=> D-Fructose 6-phosphate + Orthophosphate (R00762, EC 3.1.3.11). Catalysed by fructose-1,6-bisphosphatase I: Natoc_0975.

## Reaction sequence 7
1) 3-Methyl-2-oxobutanoic acid <=> 2-Dehydropantoate. 5,10-Methylenetetrahydrofolate + 3-Methyl-2-oxobutanoic acid + H2O <=> Tetrahydrofolate + 2-Dehydropantoate (R01226, EC 2.1.2.11). Catalysed by 3-methyl-2-oxobutanoate hydroxymethyltransferase: Natoc_2790.
2) 2-Dehydropantoate <=> (R)-Pantoate. (R)-Pantoate + NADP+ <=> 2-Dehydropantoate + NADPH + H+ (R02472, EC 1.1.1.169). Catalysed by 2-dehydropantoate 2-reductase: Natoc_3996.
3) (R)-Pantoate <=> (R)-4-Phosphopantoate. ATP + (R)-Pantoate <=> ADP + (R)-4-Phosphopantoate (R09378, EC 2.7.1.169). Catalysed by pantoate kinase: Natoc_2689.
4) (R)-4-Phosphopantoate <=> D-4'-Phosphopantothenate. ATP + (R)-4-Phosphopantoate + beta-Alanine <=> AMP + Diphosphate + D-4'-Phosphopantothenate (R09379, EC 6.3.2.36). Catalysed by 4-phosphopantoate---beta-alanine ligase: Natoc_2690.
5) D-4'-Phosphopantothenate <=> (R)-4'-Phosphopantothenoyl-L-cysteine. CTP + D-4'-Phosphopantothenate + L-Cysteine <=> CMP + Diphosphate + (R)-4'-Phosphopantothenoyl-L-cysteine (R04231, EC 6.3.2.5). Catalysed by phosphopantothenoylcysteine decarboxylase / phosphopantothenate---cysteine ligase: Natoc_0553.
6) (R)-4'-Phosphopantothenoyl-L-cysteine <=> Pantetheine 4'-phosphate. (R)-4'-Phosphopantothenoyl-L-cysteine <=> Pantetheine 4'-phosphate + CO2 (R03269, EC 4.1.1.36). Catalysed by phosphopantothenoylcysteine decarboxylase / phosphopantothenate---cysteine ligase: Natoc_0553.
7) Pantetheine 4'-phosphate <=> Dephospho-CoA. ATP + Pantetheine 4'-phosphate <=> Diphosphate + Dephospho-CoA (R03035, EC 2.7.7.3). Catalysed by pantetheine-phosphate adenylyltransferase: Natoc_1391.
8) Dephospho-CoA <=> CoA. GTP + Dephospho-CoA <=> GDP + CoA (R12608, EC 2.7.1.237). Catalysed by GTP-dependent dephospho-CoA kinase: Natoc_2359.

## Reaction sequence 8 (genes listed for only part of it)
1) Acetyl-CoA <=> Acetoacetyl-CoA. 2 Acetyl-CoA <=> CoA + Acetoacetyl-CoA (R00238, EC 2.3.1.16, 2.3.1.9). Catalysed by acetyl-CoA C-acetyltransferase: Natoc_0546, Natoc_0758, Natoc_1525, Natoc_2893, Natoc_3210, Natoc_4292; acetyl-CoA acyltransferase: Natoc_0233, Natoc_1952.
2) Acetoacetyl-CoA + Acetyl-CoA <=> (S)-3-Hydroxy-3-methylglutaryl-CoA. (S)-3-Hydroxy-3-methylglutaryl-CoA + CoA <=> Acetyl-CoA + H2O + Acetoacetyl-CoA (R01978, EC 2.3.3.10). Catalysed by hydroxymethylglutaryl-CoA synthase: Natoc_0757, Natoc_2854.
3) (S)-3-Hydroxy-3-methylglutaryl-CoA <=> (R)-Mevalonate. (R)-Mevalonate + CoA + 2 NADP+ <=> (S)-3-Hydroxy-3-methylglutaryl-CoA + 2 NADPH + 2 H+ (R02082, EC 1.1.1.34). Catalysed by hydroxymethylglutaryl-CoA reductase (NADPH): Natoc_0374.
4) (R)-Mevalonate <=> (R)-5-Phosphomevalonate. ATP + (R)-Mevalonate <=> ADP + (R)-5-Phosphomevalonate (R02245, EC 2.7.1.36). Catalysed by mevalonate kinase: Natoc_1802.
5) (R)-5-Phosphomevalonate <=> trans-Anhydromevalonate 5-phosphate. Reaction R12894. No gene is listed for this step.
6) trans-Anhydromevalonate 5-phosphate <=> Isopentenyl phosphate. Reaction R12895. No gene is listed for this step.
- Alternative to steps 5-6: (R)-5-Phosphomevalonate <=> Isopentenyl phosphate. (R)-5-Phosphomevalonate + ATP <=> Isopentenyl phosphate + ADP + Orthophosphate + CO2 (R10561, EC 4.1.1.99). Catalysed by phosphomevalonate decarboxylase: Natoc_1020.
7) From the product of step 3: (R)-Mevalonate <=> (R)-Mevalonate 3-phosphate. Reaction R10779. No gene is listed for this step.
8) (R)-Mevalonate 3-phosphate <=> (R)-Mevalonate 3,5-bisphosphate. Reaction R10780. No gene is listed for this step.
9) (R)-Mevalonate 3,5-bisphosphate <=> Isopentenyl phosphate. Reaction R10781. No gene is listed for this step.
10) Isopentenyl phosphate <=> Isopentenyl diphosphate. ATP + Isopentenyl phosphate <=> ADP + Isopentenyl diphosphate (R10093, EC 2.7.4.26). Catalysed by isopentenyl phosphate kinase: Natoc_1801.
11) Isopentenyl diphosphate <=> Dimethylallyl diphosphate (R01123, EC 5.3.3.2). Catalysed by isopentenyl-diphosphate Delta-isomerase: Natoc_0778, Natoc_4052.

## Reaction sequence 9
1) Chorismate <=> Anthranilate. Chorismate + Ammonia <=> Anthranilate + Pyruvate + H2O (R00985, EC 4.1.3.27). Catalysed by anthranilate synthase component I: Natoc_0690; anthranilate synthase component II: Natoc_0689, Natoc_3797. Alternatively: Chorismate + L-Glutamine <=> Anthranilate + Pyruvate + L-Glutamate (R00986, EC 4.1.3.27). Catalysed by anthranilate synthase component I: Natoc_0690; anthranilate synthase component II: Natoc_0689, Natoc_3797.
2) Anthranilate <=> N-(5-Phospho-D-ribosyl)anthranilate. N-(5-Phospho-D-ribosyl)anthranilate + Diphosphate <=> Anthranilate + 5-Phospho-alpha-D-ribose 1-diphosphate (R01073, EC 2.4.2.18). Catalysed by anthranilate phosphoribosyltransferase: Natoc_0351, Natoc_3794.
3) N-(5-Phospho-D-ribosyl)anthranilate <=> 1-(2-Carboxyphenylamino)-1-deoxy-D-ribulose 5-phosphate (R03509, EC 5.3.1.24). Catalysed by phosphoribosylanthranilate isomerase: Natoc_3795.
4) 1-(2-Carboxyphenylamino)-1-deoxy-D-ribulose 5-phosphate <=> Indoleglycerol phosphate. 1-(2-Carboxyphenylamino)-1-deoxy-D-ribulose 5-phosphate <=> Indoleglycerol phosphate + CO2 + H2O (R03508, EC 4.1.1.48). Catalysed by indole-3-glycerol phosphate synthase: Natoc_0640.
5) Indoleglycerol phosphate <=> L-Tryptophan. L-Serine + Indoleglycerol phosphate <=> L-Tryptophan + D-Glyceraldehyde 3-phosphate + H2O (R02722, EC 4.2.1.20). Catalysed by tryptophan synthase alpha chain: Natoc_0638; tryptophan synthase beta chain: Natoc_0639, Natoc_2089.

## Reaction sequence 10
1) L-Aspartate <=> 4-Phospho-L-aspartate. ATP + L-Aspartate <=> ADP + 4-Phospho-L-aspartate (R00480, EC 2.7.2.4). Catalysed by aspartate kinase: Natoc_0006.
2) 4-Phospho-L-aspartate <=> L-Aspartate 4-semialdehyde. L-Aspartate 4-semialdehyde + Orthophosphate + NADP+ <=> 4-Phospho-L-aspartate + NADPH + H+ (R02291, EC 1.2.1.11). Catalysed by aspartate-semialdehyde dehydrogenase: Natoc_3830.
3) L-Aspartate 4-semialdehyde <=> L-Homoserine. L-Homoserine + NAD+ <=> L-Aspartate 4-semialdehyde + NADH + H+ (R01773, EC 1.1.1.3). Catalysed by homoserine dehydrogenase: Natoc_2126. Alternatively: L-Homoserine + NADP+ <=> L-Aspartate 4-semialdehyde + NADPH + H+ (R01775, EC 1.1.1.3). Catalysed by homoserine dehydrogenase: Natoc_2126.
4) L-Homoserine <=> O-Phospho-L-homoserine. ATP + L-Homoserine <=> ADP + O-Phospho-L-homoserine (R01771, EC 2.7.1.39). Catalysed by homoserine kinase: Natoc_2066.
5) O-Phospho-L-homoserine <=> L-Threonine. O-Phospho-L-homoserine + H2O <=> L-Threonine + Orthophosphate (R01466, EC 4.2.3.1). Catalysed by threonine synthase: Natoc_0158, Natoc_2673.

## Reaction sequence 11
1) 5-Amino-6-(1-D-ribitylamino)uracil <=> 5-Amino-5-(4-hydroxybenzyl)-6-(D-ribitylimino)-5,6-dihydrouracil. 5-Amino-6-(1-D-ribitylamino)uracil + L-Tyrosine + S-Adenosyl-L-methionine <=> 5-Amino-5-(4-hydroxybenzyl)-6-(D-ribitylimino)-5,6-dihydrouracil + Iminoglycine + L-Methionine + 5'-Deoxyadenosine (R12161, EC 2.5.1.147). Catalysed by 5-amino-6-(D-ribitylamino)uracil---L-tyrosine 4-hydroxyphenyl transferase: Natoc_0467.
2) 5-Amino-5-(4-hydroxybenzyl)-6-(D-ribitylimino)-5,6-dihydrouracil <=> 7,8-Didemethyl-8-hydroxy-5-deazariboflavin. 5-Amino-5-(4-hydroxybenzyl)-6-(D-ribitylimino)-5,6-dihydrouracil + S-Adenosyl-L-methionine <=> 7,8-Didemethyl-8-hydroxy-5-deazariboflavin + Ammonia + L-Methionine + 5'-Deoxyadenosine (R12162, EC 4.3.1.32). Catalysed by 7,8-didemethyl-8-hydroxy-5-deazariboflavin synthase: Natoc_0463.
3) New starting compound: (2S)-2-Phospholactate <=> (2S)-Lactyl-2-diphospho-5'-guanosine. (2S)-2-Phospholactate + GTP <=> (2S)-Lactyl-2-diphospho-5'-guanosine + Diphosphate (R09397, EC 2.7.7.68). Catalysed by 2-phospho-L-lactate/phosphoenolpyruvate guanylyltransferase: Natoc_0462.
4) (2S)-Lactyl-2-diphospho-5'-guanosine + 7,8-Didemethyl-8-hydroxy-5-deazariboflavin <=> Coenzyme F420-0. 7,8-Didemethyl-8-hydroxy-5-deazariboflavin + (2S)-Lactyl-2-diphospho-5'-guanosine <=> Coenzyme F420-0 + GMP (R09398, EC 2.7.8.28). Catalysed by LPPG:FO 2-phospho-L-lactate transferase: Natoc_3578.
5) Coenzyme F420-0 <=> Coenzyme F420-1. Coenzyme F420-0 + GTP + L-Glutamate <=> Coenzyme F420-1 + GDP + Orthophosphate (R09399, EC 6.3.2.31). Catalysed by coenzyme F420-0:L-glutamate ligase / coenzyme F420-1:gamma-L-glutamate ligase: Natoc_2481.
6) Coenzyme F420-1 <=> Coenzyme F420. Coenzyme F420-1 + GTP + L-Glutamate <=> Coenzyme F420 + GDP + Orthophosphate (R09400, EC 6.3.2.34). Catalysed by coenzyme F420-0:L-glutamate ligase / coenzyme F420-1:gamma-L-glutamate ligase: Natoc_2481.

## Reaction sequence 12
1) D-Gluconic acid <=> 2-Dehydro-3-deoxy-D-gluconate. D-Gluconic acid <=> 2-Dehydro-3-deoxy-D-gluconate + H2O (R01538, EC 4.2.1.140). Catalysed by gluconate/galactonate dehydratase: Natoc_2547.
2) 2-Dehydro-3-deoxy-D-gluconate <=> 2-Dehydro-3-deoxy-6-phospho-D-gluconate. ATP + 2-Dehydro-3-deoxy-D-gluconate <=> ADP + 2-Dehydro-3-deoxy-6-phospho-D-gluconate (R01541, EC 2.7.1.45). Catalysed by 2-dehydro-3-deoxygluconokinase: Natoc_2181.
3) 2-Dehydro-3-deoxy-6-phospho-D-gluconate <=> D-Glyceraldehyde 3-phosphate + Pyruvate (R05605, EC 4.1.2.14). Catalysed by 2-dehydro-3-deoxyphosphogluconate aldolase / (4S)-4-hydroxy-2-oxoglutarate aldolase: Natoc_2545.
4) D-Glyceraldehyde 3-phosphate <=> 3-Phospho-D-glyceroyl phosphate. Reaction R01061 (Natoc_0190, Natoc_0189), as in step 5 of reaction sequence 6. Alternatively: Reaction R01063 (Natoc_0189), as in step 5 of reaction sequence 6.
5) 3-Phospho-D-glyceroyl phosphate <=> 3-Phospho-D-glycerate. Reaction R01512 (Natoc_0191), as in step 4 of reaction sequence 6.

## Reaction sequence 13 (genes listed for only part of it)
1) Uridine <=> alpha-D-Ribose 1-phosphate. Uridine + Orthophosphate <=> Uracil + alpha-D-Ribose 1-phosphate (R01876, EC 2.4.2.3). Catalysed by uridine phosphorylase: Natoc_1384.
2) New starting compound: Guanosine <=> alpha-D-Ribose 1-phosphate. Guanosine + Orthophosphate <=> Guanine + alpha-D-Ribose 1-phosphate (R02147, EC 2.4.2.15). Catalysed by guanosine phosphorylase: Natoc_0398.
3) alpha-D-Ribose 1-phosphate <=> D-Ribose 1,5-bisphosphate. alpha-D-Ribose 1-phosphate + ATP <=> D-Ribose 1,5-bisphosphate + ADP (R13089, EC 2.7.1.239). Catalysed by alpha-D-ribose-1-phosphate 5-kinase (ATP): Natoc_0400.
4) New starting compound: AMP <=> D-Ribose 1,5-bisphosphate. Reaction R10836. No gene is listed for this step.
5) New starting compound: CMP <=> D-Ribose 1,5-bisphosphate. Reaction R10837. No gene is listed for this step.
6) New starting compound: UMP <=> D-Ribose 1,5-bisphosphate. Reaction R10838. No gene is listed for this step.
7) D-Ribose 1,5-bisphosphate <=> D-Ribulose 1,5-bisphosphate (R10555, EC 5.3.1.29). Catalysed by ribose 1,5-bisphosphate isomerase: Natoc_0402, Natoc_2480.
8) D-Ribulose 1,5-bisphosphate <=> 3-Phospho-D-glycerate. Reaction R03140. No gene is listed for this step.
9) From the product of step 7: D-Ribulose 1,5-bisphosphate <=> D-Ribulose 1-phosphate. D-Ribulose 1,5-bisphosphate + H2O <=> D-Ribulose 1-phosphate + Orthophosphate (R13090, EC 3.1.3.109). Catalysed by ribulose-1,5-bisphosphate 5-phosphatase: Natoc_1855.
10) D-Ribulose 1-phosphate <=> Glycerone phosphate. D-Ribulose 1-phosphate <=> Glycerone phosphate + Glycolaldehyde (R12696, EC 4.1.2.-). Catalysed by ribulose 1-phosphate aldolase: Natoc_1263, Natoc_1854.

## Reaction sequence 14
1) Lycopene <=> Dihydroisopentenyldehydrorhodopin. Dimethylallyl diphosphate + Lycopene + H2O <=> Dihydroisopentenyldehydrorhodopin + Diphosphate (R12285, EC 2.5.1.150). Catalysed by lycopene elongase/hydratase (dihydrobisanhydrobacterioruberin-forming): Natoc_1918.
2) Dihydroisopentenyldehydrorhodopin <=> Isopentenyldehydrorhodopin. Dihydroisopentenyldehydrorhodopin + Acceptor <=> Isopentenyldehydrorhodopin + Reduced acceptor (R12708, EC 1.3.99.37). Catalysed by 1-hydroxy-2-isopentenylcarotenoid 3,4-desaturase: Natoc_1917.
3) Isopentenyldehydrorhodopin <=> Dihydrobisanhydrobacterioruberin. Dimethylallyl diphosphate + Isopentenyldehydrorhodopin + H2O <=> Dihydrobisanhydrobacterioruberin + Diphosphate (R12286, EC 2.5.1.150). Catalysed by lycopene elongase/hydratase (dihydrobisanhydrobacterioruberin-forming): Natoc_1918.
4) Dihydrobisanhydrobacterioruberin <=> Bisanhydrobacterioruberin. Dihydrobisanhydrobacterioruberin + Acceptor <=> Bisanhydrobacterioruberin + Reduced acceptor (R12709, EC 1.3.99.37). Catalysed by 1-hydroxy-2-isopentenylcarotenoid 3,4-desaturase: Natoc_1917.
5) Bisanhydrobacterioruberin <=> Monoanhydrobacterioruberin. Monoanhydrobacterioruberin <=> Bisanhydrobacterioruberin + H2O (R12712, EC 4.2.1.161). Catalysed by bisanhydrobacterioruberin hydratase: Natoc_1919.
6) Monoanhydrobacterioruberin <=> Bacterioruberin. Bacterioruberin <=> Monoanhydrobacterioruberin + H2O (R12711, EC 4.2.1.161). Catalysed by bisanhydrobacterioruberin hydratase: Natoc_1919.

## Reaction sequence 15
1) UMP <=> UDP. ATP + UMP <=> ADP + UDP (R00158, EC 2.7.4.22). Catalysed by uridylate kinase: Natoc_2375.
2) UDP <=> UTP. ATP + UDP <=> ADP + UTP (R00156, EC 2.7.4.6). Catalysed by nucleoside-diphosphate kinase: Natoc_1781.
3) UTP <=> CTP. ATP + UTP + Ammonia <=> ADP + Orthophosphate + CTP (R00571, EC 6.3.4.2). Catalysed by CTP synthase: Natoc_0786. Alternatively: ATP + UTP + L-Glutamine + H2O <=> ADP + Orthophosphate + CTP + L-Glutamate (R00573, EC 6.3.4.2). Catalysed by CTP synthase: Natoc_0786.
4) CTP <=> CDP. ATP + CDP <=> ADP + CTP (R00570, EC 2.7.4.6). Catalysed by nucleoside-diphosphate kinase: Natoc_1781.

## Reaction sequence 16
1) L-Glutamate <=> LysW-L-glutamate. L-Glutamate + alpha-Aminoadipate carrier protein LysW + ATP <=> LysW-L-glutamate + ADP + Orthophosphate (R10929, EC 6.3.2.60). Catalysed by glutamate---[amino group carrier protein] ligase: Natoc_0148.
2) LysW-L-glutamate <=> LysW-L-glutamyl 5-phosphate. LysW-L-glutamate + ATP <=> LysW-L-glutamyl 5-phosphate + ADP (R10930, EC 2.7.2.19). Catalysed by [amino group carrier protein]-L-2-aminoadipate/L-glutamate 6-kinase: Natoc_0150.
3) LysW-L-glutamyl 5-phosphate <=> LysW-L-glutamate 5-semialdehyde. LysW-L-glutamyl 5-phosphate + NADPH + H+ <=> LysW-L-glutamate 5-semialdehyde + NADP+ + Orthophosphate (R10931, EC 1.2.1.106). Catalysed by [amino group carrier protein]-6-phospho-L-2-aminoadipate/5-phospho-L-glutamate reductase: Natoc_0149.
4) LysW-L-glutamate 5-semialdehyde <=> LysW-L-ornithine. LysW-L-glutamate 5-semialdehyde + L-Glutamate <=> LysW-L-ornithine + 2-Oxoglutarate (R10932, EC 2.6.1.-). Catalysed by [amino-group carrier protein]-gamma-(L-lysyl/L-ornithyl)-L-glutamate aminotransferase: Natoc_0151.

This pathway is Metabolic pathways - Natronococcus occultus.
KEGG pathway nou01100
Class: Pathway map
